Riboflavin metabolism in an organism or community that the file does not name
Subsystem of SRR9222483.asm1 (Gibbons-Lab/2021_microbiome_course_data), a genome-scale metabolic model of an organism or community that the file does not name. It holds 3 reactions and 4 genes.
The model file names no subsystems; reactions are grouped by the subsystem or pathway that their identifiers have in BiGG, VMH, KEGG or MetaCyc, so a group may be only a fragment of its pathway.

1. Acid phosphatase (FMN) (ACP1_FMN), EC 3.1.3.102, 3.1.3.2
   FMN C17H19N4O9P + H2O -> Phosphate + Riboflavin C17H20N4O6  (cytosol)
   Genes: k141_143_44 or k141_46_48

2. GTP cyclohydrolase II (GTPCII)
   GTP + 3 H2O -> 2 5 Diamino 6 hydroxy 4 5 phosphoribosylamino pyrimidine + Formate + 2 H+ + Diphosphate  (cytosol)
   Genes: k141_73_35

3. Diaminohydroxyphosphoribosylaminopyrimidine deaminase (DHPPDA)
   2 5 Diamino 6 hydroxy 4 5 phosphoribosylamino pyrimidine + H2O + H+ -> 5-Amino-6-(5'-phosphoribosylamino)uracil + Ammonium  (cytosol)
   Genes: k141_191_134